Organism: Saccharomyces cerevisiae
Category: Metabolite Pathway / Metabolic

Reactions and transport:
1. Hydrogen Ion + Glycerone phosphate + NADPH => NADP + Glycerol 3-phosphate
2. (2E)-Hexadecenoyl-CoA + Glycerol 3-phosphate => Coenzyme A + 1-palmitoylglycerol 3-phosphate; catalyst: Glycerol-3-phosphate O-acyltransferase (GPT2, SCT1)
3. Palmityl-CoA + 1-palmitoylglycerol 3-phosphate => Coenzyme A + PA(12:0/16:0); catalyst: oleoyl-CoA: lysophosphatidate acyltransferase (LOA1, ALE1, TGL4, SLC1, TGL5)
4. Transport: PA(12:0/16:0) [Mitochondrial Outer Membrane] => PA(12:0/16:0) [Inner Membrane]; transporter: Ups1/Mdm35p heterodimer (UPS1, MDM35)
5. Transport: PA(12:0/16:0) [Endoplasmic Reticulum] => PA(12:0/16:0) [Mitochondrial Outer Membrane]; transporter: ERMES COMPLEX (MMM1, MDM12, MDM10, MDM34)
6. PA(12:0/16:0) + Cytidine triphosphate + Hydrogen Ion => CDP-DG(12:0/16:0) + Pyrophosphate; catalyst: Phosphatidate cytidylyltransferase (CDS1, TAM41); EC 2.7.7.41
7. CDP-DG(12:0/16:0) + Glycerol 3-phosphate => Cytidine monophosphate + PGP(16:0/16:0) + Hydrogen Ion; catalyst: CDP-diacylglycerol--glycerol-3-phosphate 3-phosphatidyltransferase (PGS1); EC 2.7.8.5
8. Water + PGP(16:0/16:0) => PG(16:0/16:0) + Phosphate; catalyst: Phosphatidylglycerophosphatase GEP4, mitochondrial (GEP4); EC 3.1.3.27
9. PG(16:0/16:0) + CDP-DG(18:1(11Z)/24:1(9Z)) => Cytidine monophosphate + CL(12:0/16:0/18:1(11Z)/24:1(9Z)) + Hydrogen Ion; catalyst: Cardiolipin synthase (CMP-forming) (CRD1); EC 2.7.8.41
10. CL(12:0/16:0/18:1(11Z)/24:1(9Z)) => CL(12:0/16:0/18:1(11Z)/24:1(9Z)) (the change is not specified)
11. CL(12:0/16:0/18:1(11Z)/24:1(9Z)) => 1-MLCL(0:0/16:0/16:0/16:0); catalyst: lipase Cldp1 (CENPK1137D_3078)
12. 1-MLCL(0:0/16:0/16:0/16:0) => 2-MLCL(16:0/16:0/16:0/0:0)
13. 2-MLCL(16:0/16:0/16:0/0:0) => 2-MLCL(16:0/16:0/16:0/0:0) (the change is not specified)
14. 2-MLCL(16:0/16:0/16:0/0:0) => CL(12:0/16:0/18:1(11Z)/24:1(9Z)); catalyst: transacylase Taz1p (CENPK1137D_1833)

Proteins:
Glycerol-3-phosphate O-acyltransferase 2 (GPT2, P36148); Glycerol-3-phosphate O-acyltransferase 1 (SCT1, P32784); acyl-CoA:lyso-phospholipid acyltransferase (ALE1, Q08548); Probable 1-acyl-sn-glycerol-3-phosphate acyltransferase (SLC1, P33333); Lipase 4 (TGL4, P36165); Lysophosphatidic acid:oleoyl-CoA acyltransferase 1 (LOA1, Q06508); Lipase 5 (TGL5, Q12043); CDP-diacylglycerol--glycerol-3-phosphate 3-phosphatidyltransferase (PGS1, P25578); Phosphatidate cytidylyltransferase, mitochondrial (TAM41, P53230); Phosphatidylglycerophosphatase GEP4, mitochondrial (GEP4, P38812); Protein UPS1, mitochondrial (UPS1, Q05776); Mitochondrial distribution and morphology protein 34 (MDM34, P53083); Phosphatidate cytidylyltransferase (CDS1, P38221); Mitochondrial distribution and morphology protein 35 (MDM35, O60200); Maintenance of mitochondrial morphology protein 1 (MMM1, P41800); Mitochondrial distribution and morphology protein 10 (MDM10, P18409); Mitochondrial distribution and morphology protein 12 (MDM12, Q92328); Cardiolipin synthase (CMP-forming) (CRD1, Q07560); lipase Cldp1 (CENPK1137D_3078, N1P9W4); transacylase Taz1p (CENPK1137D_1833, N1NWI7)

Metabolites:
(2E)-Hexadecenoyl-CoA; 1-MLCL(0:0/16:0/16:0/16:0); 1-palmitoylglycerol 3-phosphate; 2-MLCL(16:0/16:0/16:0/0:0); CDP-DG(12:0/16:0); CDP-DG(18:1(11Z)/24:1(9Z)); CL(12:0/16:0/18:1(11Z)/24:1(9Z)); Coenzyme A; Cytidine monophosphate; Cytidine triphosphate; Glycerol 3-phosphate; Glycerone phosphate; Hydrogen Ion; NADP; NADPH; PA(12:0/16:0); PG(16:0/16:0); PGP(16:0/16:0); Palmityl-CoA; Phosphate; Pyrophosphate; Water

Summary:
The biosynthesis of cardiolipin (CL) begins in the endoplasmic reticulum. Glycerone phosphate interacts with an NADPH resulting in the release of NADP and glycerol 3-phosphate. Glycerol 3-phosphate reacts with glycerol-3-phosphate O-acyltransferase resulting in the release of 1-acyl-sn-glycerol 3-phosphate (lysophosphatidic acid or LysoPA). The resulting compound reacts with an acyl-CoA via lysophosphatidate acyltransferase, resulting in the release of a phosphatidic acid (PA or 1,2-diacyl-sn-glycerol 3-phosphate). Phosphatidic acid is transported to the mitochondrial outer membrane. Once in, it gets transported into the mitochondrial inner membrane. The phosphatidic acid reacts with cytidine triphosphate through a phosphatidate cytidyltransferase resulting in the release of a CDP-diacylglycerol (CDP-DG). The resulting compound reacts with a glycerol 3-phosphate through a CDP-diacylglycerol-glycerol-3-phosphate 3-phosphatidyltransferase resulting in the release of cytidine monophosphate and phosphatidylglycerophosphate (PGP). PGP reacts with phosphatidylglycerophosphatase GEP4 resulting in the release of phosphatidylglycerol (PG). PG reacts with a CDP-DG through a cardiolipin synthase resulting in the release of CL and cytidine monophosphate. Cardiolipin remodelling begins with the removal of an acyl chain to form 1-monolysocardiolipin (1-MLCL) via the lipase Cld1p. This is followed by the enzyme Taz1p transferring an acyl chain from a phospholipid (e.g. phosphatidylcholine) to reform cardiolipin.

References:
PMID 8196651, PMID 7961476, PMID 15210723, PMID 7476212, PMID 8789261, PMID 9169874, PMID 11544256, PMID 8196765, PMID 24374639, PMID 7608137, PMID 1332308, PMID 8972579, PMID 8203164

Pathway: Cardiolipin Biosynthesis CL(12:0/16:0/18:1(11Z)/24:1(9Z)) (SMP0006440, PW007238)